Phenazine biosynthesis - Cupriavidus necator H16
KEGG pathway reh00405
Organism: Cupriavidus necator H16 (Prokaryotes > Bacteria > Betaproteobacteria > Cupriavidus)
Genes are placed on KEGG's reference pathway by orthology. The organism may not use every step.
Class: Metabolism > Biosynthesis of other secondary metabolites

Reactions:
- 5-Methylphenazine-1-carboxylate => Pyocyanine. 5-Methylphenazine-1-carboxylate + NADH + Oxygen <=> Pyocyanine + NAD+ + CO2 + H2O (R11346, EC 1.14.13.218). Catalysed by 5-methylphenazine-1-carboxylate 1-monooxygenase: h16_A0578 (H16_A0578).
- Chorismate => Anthranilate. Chorismate + L-Glutamine <=> Anthranilate + Pyruvate + L-Glutamate (R00986, EC 4.1.3.27). Catalysed by anthranilate synthase component I: trpE (H16_A3319); anthranilate synthase component II: trpG (H16_A3320).
- Phenazine-1-carboxylate => 1-Hydroxyphenazine. Phenazine-1-carboxylate + NADH + Oxygen + H+ <=> 1-Hydroxyphenazine + NAD+ + CO2 + H2O (R11578, EC 1.14.13.218). Catalysed by 5-methylphenazine-1-carboxylate 1-monooxygenase: h16_A0578.
